A KEGG organism pathway
Organism: Paenibacillus sp. FSL R5-0912 (Prokaryotes > Bacteria > Bacilli > Paenibacillus)
Projected from a reference pathway through KEGG orthologs, so not all of it need apply to this organism.

Reactions
4-Hydroxy-2-oxopentanoate => Pyruvate + Acetaldehyde. Acetaldehyde + Pyruvate <=> 4-Hydroxy-2-oxopentanoate (R00750, EC 4.1.3.39). Catalysed by 4-hydroxy 2-oxovalerate aldolase: R50912_07105.
4-Methylcatechol => 2-Hydroxy-5-methyl-cis,cis-muconic semialdehyde. 4-Methylcatechol + Oxygen <=> 2-Hydroxy-5-methyl-cis,cis-muconic semialdehyde (R05295, EC 1.13.11.2). Catalysed by catechol 2,3-dioxygenase: R50912_14255.
2,3-Dihydroxytoluene => 2-Hydroxy-6-keto-2,4-heptadienoate. 2,3-Dihydroxytoluene + Oxygen <=> 2-Hydroxy-6-keto-2,4-heptadienoate (R04089, EC 1.13.11.2). Catalysed by catechol 2,3-dioxygenase: R50912_14255.

This pathway is Xylene degradation - Paenibacillus sp. FSL R5-0912.
KEGG pathway paeq00622
Class: Metabolism > Xenobiotics biodegradation and metabolism
